# De Novo Triacylglycerol Biosynthesis TG(14:0/15:0/18:2(9Z,12Z)) (SMP0095738, PW096761)

Organism: Drosophila melanogaster
Category: Metabolite Pathway / Metabolic

## Summary
A triglyceride (TG, triacylglycerol, TAG, or triacylglyceride) is an ester derived from glycerol and three fatty acids. Triglycerides are the main constituents of body fat in humans and other animals, as well as vegetable fat (Wikipedia). De novo biosynthesis of triglycerides is also known as the phosphatidic acid pathway. All membrane-localized enzymes are coloured dark green in the image. First, dihydroxyacetone phosphate (or glycerone phosphate) from glycolysis is used by the cytoplasmic enzyme glycerol-3-phosphate dehydrogenase [NAD(+)] to synthesize sn-glycerol 3-phosphate. Second, the mitochondrial outer membrane enzyme glycerol-3-phosphate acyltransferase esterifies an acyl-group to the sn-1 position of sn-glycerol 3-phosphate to form 1-acyl-sn-glycerol 3-phosphate (lysophosphatidic acid or LPA). The next three steps are localized to the endoplasmic reticulum membrane. The enzyme 1-acyl-sn-glycerol-3-phosphate acyltransferase converts LPA into phosphatidic acid (1,2-diacyl-sn-glycerol 3-phosphate) by esterifying an acyl-group to the sn-2 position of the glycerol backbone. Next, phosphatidate phosphatase catalyzes the conversion of phosphatidic acid into diacylglycerol. Last, the enzyme diacylglycerol O-acyltransferase synthesizes triacylglycerol from diacylglycerol and a fatty acyl-CoA.

## Reactions
1. NADH + Dihydroxyacetone phosphate + Hydrogen Ion => NAD + Glycerol 3-phosphate; catalysed by Glycerol-3-phosphate dehydrogenase [NAD(+)], cytoplasmic (Gpdh)
2. Tetradecanoyl-CoA + Glycerol 3-phosphate => Coenzyme A + LPA(14:0/0:0); catalysed by BcDNA.GH07066 (mino)
3. Transport: LPA(14:0/0:0) [Mitochondrial Outer Membrane] => LPA(14:0/0:0) [Endoplasmic Reticulum Membrane]
4. Pentadecanoyl-CoA + LPA(14:0/0:0) => Coenzyme A + PA(14:0/15:0); catalysed by 1-acyl-sn-glycerol-3-phosphate acyltransferase (Agpat1)
5. Water + PA(14:0/15:0) => DG(14:0/15:0/0:0) + Phosphate; catalysed by Phosphatidate phosphatase (wun)
6. Linoleoyl-CoA + DG(14:0/15:0/0:0) => Coenzyme A + TG(14:0/15:0/18:2(9Z,12Z)); catalysed by O-acyltransferase (CG8112)

## Linked pathways
Glycolysis via Dihydroxyacetone phosphate

## Proteins
Putative phosphatidate phosphatase (wun, Q9V576); BcDNA.GH07066 (mino, Q9Y137); O-acyltransferase (CG8112, Q8MYW9); 1-acyl-sn-glycerol-3-phosphate acyltransferase (Agpat1, Q9VYJ4); Glycerol-3-phosphate dehydrogenase [NAD(+)], cytoplasmic (Gpdh, Q9VML0)

## Metabolites
Coenzyme A; DG(14:0/15:0/0:0); Dihydroxyacetone phosphate; Glycerol 3-phosphate; Hydrogen Ion; LPA(14:0/0:0); Linoleoyl-CoA; NAD; NADH; PA(14:0/15:0); Pentadecanoyl-CoA; Phosphate; TG(14:0/15:0/18:2(9Z,12Z)); Tetradecanoyl-CoA; Water

## References
PMID 8944226, PMID 21676256, PMID 21985965, PMID 10731132, PMID 12537568, PMID 12537572, PMID 8985246